1496.32061.PATRIC.KEGGprot.bhi (csbl/cdifficile_diet_interactions), a genome-scale metabolic model of an organism or community that the file does not name: subsystems with one or two reactions
The model file names no subsystems; reactions are grouped by the subsystem or pathway that their identifiers have in BiGG, VMH, KEGG or MetaCyc, so a group may be only a fragment of its pathway.
The model names genes by KEGG entries, such as gmr:GmarT_59890. These are probably homologs, not this organism's own genes.

1. Androsta-1,4-Diene-3,17-Dione,Nadh:Oxygen Oxidoreductase (9Alpha-Hydroxylating), EC 1.14.13.142
   1,4-Androstadiene-3,17-dione + NADH + O2 + H+ → 9alpha-Hydroxyandrosta-1,4-diene-3,17-dione + H2O + NAD  (cytosol)
   Genes: gmr:GmarT_59890
Subsystem: Steroid degradation

1. Carbonic acid hydro-lyase, EC 4.2.1.1
   H2CO3 + H+ ⇌ H2O + CO2  (cytosol)
   Genes: aza:AZKH_0511 or cdf:CD630_22130
Subsystem: cyanate degradation

1. D-Chiro-Inositol:Nad+ Oxidoreductase, EC 1.1.1.18, 1.1.1.369
   (+)-chiro-inositol + NAD ⇌ (2R,3R,4S,5S,6R)-2,3,4,5,6-pentahydroxycyclohexanone + NADH + H+  (cytosol)
   Genes: str:Sterm_4008 or phy:AJ81_08215
2. scyllo-inositol:NADP+ oxidoreductase, EC 1.1.1.-, 1.1.1.371
   scyllo-Inositol + NADP ⇌ NADPH + H+ + 2-Inosose  (cytosol)
   Genes: cdc:CD196_2699
Subsystem: Inositol phosphate metabolism

1. ATP:molybdopterin adenylyltransferase, EC 2.7.7.75
   Molybdopterin + ATP ⇌ 5'-O-{[({[(5aR,8R,9aR)-2-amino-4-oxo-6-sulfanyl-7-sulfido-3,5,5a,8,9a,10-hexahydro-4H-pyrano[3,2-g]pteridin-8-yl]methoxy}phosphinato)oxy]phosphinato}adenosine + PPi  (cytosol)
   Genes: pdc:CDIF630_01900 or psub:Pelsub_P1356
2. Adenylyl-Molybdopterin:Molybdate Molybdate Transferase (Amp-Forming), EC 2.10.1.1
   Molybdate + H+ + 5'-O-{[({[(5aR,8R,9aR)-2-amino-4-oxo-6-sulfanyl-7-sulfido-3,5,5a,8,9a,10-hexahydro-4H-pyrano[3,2-g]pteridin-8-yl]methoxy}phosphinato)oxy]phosphinato}adenosine ⇌ Mo-molybdopterin + H2O + AMP  (cytosol)
   Genes: iva:Isova_2221 or lxl:KDY119_02433 or aai:AARI_04680 or vsh:BSZ05_14525 or dde:Dde_3228 or cdc:CD196_0962
Subsystem: molybdenum cofactor biosynthesis

1. (E)-cinnamoyl-CoA:(R)-phenyllactate CoA-transferase, EC 2.8.3.17
   (E)-Cinnamoyl-CoA + PLCT ⇌ (R)-Phenyllactyl-CoA + (E)-Cinnamate + H+  (cytosol)
   Genes: cby:CLM_3725 or piv:NCTC13079_00074
Subsystem: Tropane, piperidine and pyridine alkaloid biosynthesis

1. Phosphoenolpyruvate:glycerone phosphotransferase, EC 2.7.1.121
   Phosphoenolpyruvate + Glycerone → Pyruvate + Glycerone-phosphate  (cytosol)
   Genes: aua:M673_19535 or mant:BHD05_11420 or alf:CFBP5473_16445
Subsystem: glycerol degradation V

1. Palmitoyl-Coa Deacylase, EC 3.1.2.2, 3.1.2.22
   Palmitoyl-CoA + H2O → Palmitate + CoA + H+  (cytosol)
   Genes: hhy:Halhy_3688 or rst:ATY39_10555
2. Acetyl-Coa C-Acyltransferase, Putative / 3-Ketoacyl-Coa Thiolase, Putative, EC 2.3.1.16, 2.3.1.9
   Acetyl-CoA + Butyryl-CoA ⇌ 3-Oxohexanoyl-CoA + CoA  (cytosol)
   Genes: cdc:CD196_2517 or cdc:CD196_2758 or cdf:CD630_10590
Subsystem: Fatty acid elongation

1. Isochorismate pyruvate-hydrolase, EC 3.3.2.1
   Isochorismate + H2O ⇌ 2,3-Dihydroxy-2,3-dihydrobenzoate + Pyruvate  (cytosol)
   Genes: thp:BG95_01290
Subsystem: Biosynthesis of siderophore group nonribosomal peptides

1. S-Methyl-5'-Thioadenosine Amidohydrolase, EC 3.5.4.31
   5-Methylthioadenosine + H2O + H+ ⇌ 5'-Deoxy-5'-methylthioinosine + NH3  (cytosol)
   Genes: cdc:CD196_1953 or abao:BEQ56_08585 or barc:AOA65_0527 or cdc:CD196_2546 or cdf:CD630_20820
Subsystem: S-methyl-5'-thioadenosine degradation III

1. rxn04482
   (S)-4-Hydroxymandelate + FMN ⇌ 4-Hydroxybenzoylformate + FMNH2  (cytosol)
   Genes: cdc:CD196_1125 or cdc:CD196_2228
Subsystem: Biosynthesis of vancomycin group antibiotics

1. R06113, EC 3.2.1.122, 3.2.1.93
   H2O + Trehalose 6-phosphate ⇌ beta-D-Glucose + beta-D-Glucose 6-phosphate  (cytosol)
   Genes: pdc:CDIF630_01494 or cdc:CD196_2847 or elp:P12B_c3817 or cdf:CD630_08640 or cdc:CD196_2883 or cdc:CD196_2354
Subsystem: trehalose degradation I (low osmolarity)

1. 1-deoxy-1-imino-D-erythrose 4-phosphate synthase, EC 2.2.1.1
   Aminofructose 6-phosphate + ribose-5-phosphate ⇌ Iminoerythrose 4-phosphate + Sedoheptulose7-phosphate  (cytosol)
   Genes: apv:Apar_0129 or cdf:CD630_23220 or cdf:CD630_23210 or cdf:CD630_34600 or cdf:CD630_34590 or rfa:A3L23_04943
Subsystem: Biosynthesis of ansamycins

1. Transketolase, Putative, EC 2.2.1.1
   D-fructose-6-phosphate + Glyceraldehyde3-phosphate ⇌ D-Erythrose4-phosphate + D-Xylulose5-phosphate  (cytosol)
   Genes: apv:Apar_0129 or cdf:CD630_23220 or cdf:CD630_23210 or cdf:CD630_34600 or cdf:CD630_34590 or rfa:A3L23_04943
2. Sedoheptulose 1,7-Bisphosphate D-Glyceraldehyde-3-Phosphate-Lyase, EC 4.1.2.-, 4.1.2.13
   Glycerone-phosphate + D-Erythrose4-phosphate ⇌ Sedoheptulose 1,7-bisphosphate  (cytosol)
   Genes: cdc:CD196_2932 or cdc:CD196_0388
Subsystem: Carbon fixation in photosynthetic organisms

1. Trichloroethanol:NAD+ oxidoreductase, EC 1.1.1.1
   Chloral hydrate + NADH + H+ ⇌ Trichloroethanol + H2O + NAD  (cytosol)
   Genes: toc:Toce_0214 or pfu:PF0075
Subsystem: Metabolism of xenobiotics by cytochrome P450

1. Alcohol:Nad+ Oxidoreductase, EC 1.1.1.1
   (2-Naphthyl)methanol + NAD ⇌ 2-Naphthaldehyde + NADH + H+  (cytosol)
   Genes: toc:Toce_0214 or pdc:CDIF630_03291 or cdc:CD196_0353 or pfu:PF0075 or cdc:CD196_2753
2. 1-Hydroxymethylnaphthalene:Nad+ Oxidoreductase, EC 1.1.1.1
   1-Naphthalenemethanol + NAD ⇌ 1-Naphthaldehyde + NADH + H+  (cytosol)
   Genes: toc:Toce_0214 or pdc:CDIF630_03291 or cdc:CD196_0353 or pfu:PF0075 or cdc:CD196_2753
Subsystem: Naphthalene degradation

1. Retinol Dehydrogenase, EC 1.1.1.1, 1.1.1.105
   Retinol + NAD ⇌ Retinal + NADH + H+  (cytosol)
   Genes: toc:Toce_0214 or pfu:PF0075
Subsystem: Retinol metabolism

1. Pyruvate Dehydrogenase, EC 1.2.1.-, 1.2.1.M10, 1.2.4.1
   NAD + CoA + Pyruvate ⇌ NADH + CO2 + Acetyl-CoA  (cytosol)
   Genes: cdc:CD196_0669 or cdc:CD196_0040 or lgo:JCM16774_1759 or lhf:JCM16775_0837 or cdc:CD196_0039
Subsystem: pyruvate fermentation to acetate and lactate I

1. 2-Oxoglutarate dehydrogenase complex, EC 1.2.1.M9, 1.2.4.2, 1.8.1.4
   NAD + CoA + 2-Oxoglutarate ⇌ NADH + CO2 + Succinyl-CoA  (cytosol)
   Genes: cdc:CD196_0669 or cdc:CD196_0040
Subsystem: superpathway of cytosolic glycolysis (plants), pyruvate dehydrogenase and TCA cycle

1. D-Alanine:(R)-Lactate Ligase (Adp-Forming), EC 6.1.2.1
   ATP + D-Alanine + D-Lactate ⇌ (2R)-2-(D-Alanyloxy)propanoic acid + ADP + Phosphate  (cytosol)
   Genes: efa:EF2294
Subsystem: vancomycin resistance I

1. GDPmannose:dolichyl-phosphate O-beta-D-mannosyltransferase, EC 2.4.1.83
   GDP-mannose + Dolichyl phosphate + H+ ⇌ Dolichyl phosphate D-mannose + GDP  (cytosol)
   Genes: hals:D7D81_14135 or clg:Calag_0379
Subsystem: N-Glycan biosynthesis

1. Succinyl-CoA:citramalate CoA-transferase, EC 2.8.3.7
   S-Citramalate + Succinyl-CoA ⇌ L-Citramalyl-CoA + Succinate  (cytosol)
   Genes: cau:Caur_0178
Subsystem: C5-Branched dibasic acid metabolism

1. Succinyl-Coa:Malate Coa-Transferase, EC 2.8.3.-, 2.8.3.22
   Succinyl-CoA + L-Malate ⇌ Malyl-CoA + Succinate  (cytosol)
   Genes: cau:Caur_0178
2. 5-Methyltetrahydrofolate:Corrinoid Co-Methyltransferase, EC 2.1.1.-, 2.1.1.258, 2.3.1.169
   Corrinoid + H+ + 5-Methyltetrahydrofolate ⇌ Methylcorrinoid + Tetrahydrofolate  (cytosol)
   Genes: cdf:CD630_07270
Subsystem: Carbon fixation pathways in prokaryotes

1. Udp-N-Acetyl-D-Glucosamine:Undecaprenyl-Phosphate N-Acetyl-D-Glucosamine Phosphotransferase, EC 2.7.8.33
   UDP-N-acetylglucosamine + Undecaprenylphosphate ⇌ Undecaprenyl diphospho N-acetyl-glucosamine + UMP  (cytosol)
   Genes: pdc:CDIF630_01367
Subsystem: enterobacterial common antigen biosynthesis

1. Atp:3'-Dephospho-Coa 5-Triphosphoribosyltransferase, EC 2.4.2.52, 2.7.8.25
   Dephospho-CoA + ATP ⇌ 2'-(5''-triphosphoribosyl)-3'-dephospho-CoA + Adenine  (cytosol)
   Genes: auh:AWM75_07060
Subsystem: citrate lyase activation

1. Lycopene Beta-Cyclase, EC 5.5.1.19
   Lycopene → gamma-Carotene  (cytosol)
   Genes: ava:Ava_4521
Subsystem: Carotenoid biosynthesis

1. N-(6-Aminohexanoyl)-6-aminohexanoate amidohydrolase, EC 3.5.1.46
   N-(6-Aminohexanoyl)-6-aminohexanoate + H2O ⇌ 2 Epsilcapramine  (cytosol)
   Genes: arr:ARUE_c40930
Subsystem: nylon-6 oligomer degradation

1. Glu-Trna(Gln):L-Glutamine Amido-Ligase(Adp-Forming), EC 6.3.5.7
   Glu-tRNA(Gln) + H2O + ATP + L-Glutamine ⇌ Gln-tRNA(Gln) + ADP + Phosphate + L-Glutamate + H+  (cytosol)
   Genes: meth:MBMB1_0186
Subsystem: Aminoacyl-tRNA biosynthesis

1. D-Arabinose-5-Phosphate Aldose-Ketose-Isomerase, EC 5.3.1.13
   D-Ribulose5-phosphate ⇌ D-Arabinose5-phosphate  (cytosol)
   Genes: cdc:CD196_3443 or pdc:CDIF630_03312 or ncb:C0V82_16690
Subsystem: superpathway of (Kdo)2-lipid A biosynthesis

1. epsilon-Caprolactone lactonohydrolase, EC 3.1.1.-, 3.1.1.17
   2-Oxepanone + H2O → 6-Hydroxyhexanoate + H+  (cytosol)
   Genes: kphy:AOZ06_24390 or lmoi:VV02_16325
2. N-cyclohexylformamide hydro-lyase, EC 4.2.1.103
   N-Cyclohexylformamide + H+ ⇌ Cyclohexyl isocyanide + H2O  (cytosol)
   Genes: sip:N597_07555 or mey:TM49_15320
Subsystem: Caprolactam degradation

1. (S)-3-Hydroxybutanoyl-CoA:NADP+ oxidoreductase, EC 1.1.1.157, 1.1.1.36
   3-Hydroxybutanoyl-CoA + NADP ⇌ NADPH + H+ + Acetoacetyl-CoA  (cytosol)
   Genes: cdf:CD630_10580
Subsystem: acetyl-CoA fermentation to butanoate II

1. Sulfatide sulfohydrolase, EC 3.1.6.1, 3.1.6.8
   Sulfatide + H2O ⇌ Cerebroside + Sulfate + H+  (cytosol)
   Genes: vir:X953_15095
2. Acylneuraminyl hydrolase, EC 3.2.1.18
   Cerebroside + 5-acetamido-3,5-dideoxy-D-glycero-beta-D-galacto-non-2-ulopyranosonate ⇌ GM4 + H2O  (cytosol)
   Genes: tpyo:X956_00875
Subsystem: Sphingolipid metabolism

1. Estrone 3-sulfate sulfohydrolase, EC 3.1.6.1, 3.1.6.2
   Estrone 3-sulfate + H2O → Estrone + Sulfate + H+  (cytosol)
   Genes: vir:X953_15095
Subsystem: Steroid hormone biosynthesis

1. FMNH2:NAD+ oxidoreductase, EC 1.5.1.-, 1.5.1.29, 1.5.1.39
   NAD + FMNH2 ⇌ NADH + FMN + H+  (cytosol)
   Genes: fpa:FPR_06350 or mpi:Mpet_2012 or bay:RBAM_004110
2. FMN reductase, EC 1.5.1.-, 1.5.1.29, 1.5.1.38
   NADPH + FMN + H+ ⇌ NADP + FMNH2  (cytosol)
   Genes: fpa:FPR_06350 or mpi:Mpet_2012 or bay:RBAM_004110 or bmur:ABE28_013650
Subsystem: Butirosin and neomycin biosynthesis

1. Dtdp-4-Dehydro-6-Deoxy-Alpha-D-Glucopyranose:Dtdp-3-Dehydro-6-Deoxy-Alpha-D-Galactopyranose Isomerase, EC 5.3.2.3
   dTDP-4-oxo-6-deoxy-D-glucose ⇌ TDP-3-keto-6-deoxy--alphaD-galactose  (cytosol)
   Genes: ag:AAS55720
2. Dtdp-3-Amino-3,6-Dideoxy-Alpha-D-Galactopyranose:2-Oxoglutarate Aminotransferase, EC 2.6.1.90
   dTDP-3-amino-3,6-dideoxy-alpha-D-galactopyranose + 2-Oxoglutarate ⇌ TDP-3-keto-6-deoxy--alphaD-galactose + L-Glutamate  (cytosol)
   Genes: ag:AAS55722
Subsystem: dTDP-3-acetamido-alpha-D-fucose biosynthesis

1. 3-Hydroxy-3-(4-Methylpent-3-En-1-Yl)Glutaryl-Coa Acetate-Lyase (7-Methyl-3-Oxooct-6-Enoyl-Coa-Forming), EC 4.1.3.26, 4.1.3.4
   3-Hydroxy-3-(4-methylpent-3-en-1-yl)glutaryl-CoA ⇌ 7-Methyl-3-oxo-6-octenoyl-CoA + Acetate  (cytosol)
   Genes: cdc:CD196_0747
Subsystem: Geraniol degradation

1. Dtdp-L-Mycarose:Demethyllactenocin 4'-O-Alpha-Mycarosyltransferase, EC 2.4.1.-
   dTDP-L-mycarose + Demethyllactenocin ⇌ Demethylmacrocin + dTDP  (cytosol)
   Genes: ag:AAD41824
Subsystem: Biosynthesis of 12-, 14- and 16-membered macrolides

1. R07385, EC 3.1.4.4
   Plasmenylethanolamine + H2O ⇌ 2-Acyl-1-(1-alkenyl)-sn-glycero-3-phosphate + H+ + Aminoethanol  (cytosol)
   Genes: dex:HWD60_04795
Subsystem: Ether lipid metabolism

1. (2-Aminoethyl)phosphonate:pyruvate aminotransferase, EC 2.6.1.37
   Ciliatine + Pyruvate ⇌ Phosphonoacetaldehyde + L-Alanine  (cytosol)
   Genes: cdc:CD196_0687
2. 2-Phosphonoacetaldehyde phosphonohydrolase, EC 3.11.1.1
   Phosphonoacetaldehyde + H2O → Phosphate + H+ + Acetaldehyde  (cytosol)
   Genes: cdc:CD196_2693
Subsystem: Phosphonate and phosphinate metabolism

1. Glutathione: 15-HPETE oxidoreductase, EC 1.11.1.9
   15(S)-HPETE + 2 GSH → 15(S)-HETE + H2O + Oxidized glutathione  (cytosol)
   Genes: hyh:D3Y59_01250
2. Glutathione: 5-HPETE oxidoreductase, EC 1.11.1.9
   5(S)-HPETE + 2 GSH → 5-HETE + H2O + Oxidized glutathione  (cytosol)
   Genes: hyh:D3Y59_01250
Subsystem: Arachidonic acid metabolism

1. 2-Hydroxy-5-methyl-cis,cis-muconic-semialdehyde formylhydrolase, EC 3.7.1.9
   2-Hydroxy-5-methyl-cis,cis-muconic semialdehyde + H2O → 2-Hydroxy-cis-hex-2,4-dienoate + Formate + H+  (cytosol)
   Genes: pnp:IJ22_48610
Subsystem: Xylene degradation

1. RXN-9458.ce
   2 Fe2+ [extracellular] ⇌ 2 Fe2+ [cytosol]
Subsystem: iron reduction and absorption

1. rxn41427_c, EC 2.8.1.m
   2 Reduced-ferredoxins + 3 H+ + H2S + L-Aspartate4-semialdehyde ⇌ 2 Oxidized-ferredoxins + H2O + Homocysteine  (cytosol)
Subsystem: L-methionine biosynthesis IV (archaea)

1. (-)-Beta-Phellandrene Synthase, EC 4.2.3.52
   Geranyldiphosphate → (-)-beta-Phellandrene + PPi + H+  (cytosol)
Subsystem: oleoresin monoterpene volatiles biosynthesis

1. L-Aspartate-4-Semialdehyde Hydro-Lyase (Adding Pyruvate And Cyclizing), EC 4.2.1.52
   Pyruvate + L-Aspartate4-semialdehyde → Dihydrodipicolinate + 2 H2O + H+  (cytosol)
Subsystem: L-lysine biosynthesis I

1. benzene-1,4-diol synthase, EC 3.5.4.-
   p-Aminophenol + H2O + H+ ⇌ NH3 + Quinol  (cytosol)
Subsystem: 4-aminophenol degradation

1. SULFITE-REDUCTASE-FERREDOXIN-RXN, EC 1.8.7.1
   3 H2O + H2S + 6 Oxidized-ferredoxins ⇌ 6 H+ + Sulfite + 6 Reduced-ferredoxins  (cytosol)
Subsystem: assimilatory sulfate reduction II

1. Udp-N-Acetyl-D-Mannosamine:N-Acetyl-Beta-D-Glucosaminyldiphosphoundecaprenol Beta-1,4-N-Acetylmannosaminyltransferase, EC 2.4.1.187
   Undecaprenyl diphospho N-acetyl-glucosamine + UDP-N-acetyl-D-mannosamine ⇌ N-Acetyl-beta-D-mannosaminyl-1,4-N-acetyl-D- glucosaminyldiphosphoundecaprenol + UDP  (cytosol)
Subsystem: poly(ribitol phosphate) wall teichoic acid biosynthesis I (B. subtilis)

1. Trans-Rxn0-239.Cp
   Nitrite [extracellular] + Nitrate [extracellular] ⇌ Nitrite [cytosol] + Nitrate [cytosol]
Subsystem: nitrate reduction I (denitrification)

1. Coupling Factors (F0, F1 And Cf1), EC 3.6.3.14, 7.1.2.2
   H2O [extracellular] + ATP [cytosol] + 3 H+ [extracellular] ⇌ ADP [cytosol] + Phosphate [cytosol] + 4 H+ [cytosol]
Subsystem: ATP biosynthesis

1. Farnesyl Diphosphate:Isopentenyl Diphosphate Farnesyl Cistransferase, EC 2.5.1.-
   Isopentenyldiphosphate + Farnesyldiphosphate → trans,trans,cis-Geranylgeranyl diphosphate + PPi + H+  (cytosol)
Subsystem: rubber biosynthesis

1. phosphomevalonate decarboxylase
   H+ + 5-phosphomevalonate → H2O + CO2 + Isopentenyl phosphate  (cytosol)
Subsystem: mevalonate pathway II (archaea)

1. D-glucose transport in via proton symport
   D-Glucose [extracellular] + H+ [extracellular] ⇌ D-Glucose [cytosol] + H+ [cytosol]
Subsystem: 1,3-propanediol biosynthesis (engineered)